161.90 (emmamglass/Bacterial_Pathogens_GENRE_Database): Vitamin B6 metabolism
Organism: Treponema pallidum subsp. pallidum
3 reactions and 1 gene.
The model file names no subsystems; reactions are grouped by the subsystem or pathway that their identifiers have in BiGG, VMH, KEGG or MetaCyc, so a group may be only a fragment of its pathway.
Identifiers like tpp:TPASS_0115 are KEGG genes, often of other species, which seem to stand in for this genome's matching genes.

reaction | equation | compartment | EC | gene rule | PMID
rxn38691_c: Rxnbwi-11.D | Pyridoxal + ATP <-> Pyridoxal phosphate + ADP + H+ | cytosol | 2.7.1.35 | tpp:TPASS_0115 | -
rxn38692_c: 2.7.1.35 (Plastidal) | Pyridoxol + ATP <-> Pyridoxine phosphate + ADP + H+ | cytosol | 2.7.1.-, 2.7.1.35 | tpp:TPASS_0115 | -
rxn38694_c: 2.7.1.35 (Plastidal) | PM + ATP <-> Pyridoxamine phosphate + ADP + H+ | cytosol | 2.7.1.35 | tpp:TPASS_0115 | -